Pathway: Phenylalanine, tyrosine and tryptophan biosynthesis - Francisella tularensis subsp. tularensis SCHU S4 NR-28534
KEGG pathway ftq00400
Organism: Francisella tularensis subsp. tularensis SCHU S4 NR-28534 (Prokaryotes > Bacteria > other Gammaproteobacteria > Francisella)
Derived from the reference map by orthology, which does not show that the pathway is active here.
Class: Metabolism > Amino acid metabolism

Shikimate pathway, phosphoenolpyruvate + erythrose-4P => chorismate (module M00022, complete in this genome)
1. Phosphoenolpyruvate + D-Erythrose 4-phosphate => 2-Dehydro-3-deoxy-D-arabino-heptonate 7-phosphate. Phosphoenolpyruvate + D-Erythrose 4-phosphate + H2O <=> 2-Dehydro-3-deoxy-D-arabino-heptonate 7-phosphate + Orthophosphate (R01826, EC 2.5.1.54). Catalysed by 3-deoxy-7-phosphoheptulonate synthase: RO31_1107.
2. 2-Dehydro-3-deoxy-D-arabino-heptonate 7-phosphate => 3-Dehydroquinate. 2-Dehydro-3-deoxy-D-arabino-heptonate 7-phosphate <=> 3-Dehydroquinate + Orthophosphate (R03083, EC 4.2.3.4). Catalysed by 3-dehydroquinate synthase: aroB (RO31_1341).
3. 3-Dehydroquinate <=> 3-Dehydroshikimate. 3-Dehydroquinate <=> 3-Dehydroshikimate + H2O (R03084, EC 4.2.1.10). Catalysed by 3-dehydroquinate dehydratase II: aroQ (RO31_0533).
4. 3-Dehydroshikimate <=> Shikimate. Shikimate + NADP+ <=> 3-Dehydroshikimate + NADPH + H+ (R02413, EC 1.1.1.25). Catalysed by shikimate dehydrogenase: RO31_0271.
5. Shikimate => Shikimate 3-phosphate. ATP + Shikimate <=> ADP + Shikimate 3-phosphate (R02412, EC 2.7.1.71). Catalysed by shikimate kinase: aroK (RO31_1342).
6. Shikimate 3-phosphate <=> 5-O-(1-Carboxyvinyl)-3-phosphoshikimate. Phosphoenolpyruvate + Shikimate 3-phosphate <=> Orthophosphate + 5-O-(1-Carboxyvinyl)-3-phosphoshikimate (R03460, EC 2.5.1.19). Catalysed by 3-phosphoshikimate 1-carboxyvinyltransferase: aroA (RO31_0674).
7. 5-O-(1-Carboxyvinyl)-3-phosphoshikimate => Chorismate. 5-O-(1-Carboxyvinyl)-3-phosphoshikimate <=> Chorismate + Orthophosphate (R01714, EC 4.2.3.5). Catalysed by chorismate synthase: aroC (RO31_1010).

Tryptophan biosynthesis, chorismate => tryptophan (module M00023, complete in this genome)
1. Chorismate => Anthranilate. Chorismate + Ammonia <=> Anthranilate + Pyruvate + H2O (R00985, EC 4.1.3.27). Catalysed by anthranilate synthase component I: trpE (RO31_2144); anthranilate synthase component II: RO31_1086, RO31_2143. Alternatively: Chorismate + L-Glutamine <=> Anthranilate + Pyruvate + L-Glutamate (R00986, EC 4.1.3.27). Catalysed by anthranilate synthase component I: trpE; anthranilate synthase component II: RO31_1086, RO31_2143.
2. Anthranilate <=> N-(5-Phospho-D-ribosyl)anthranilate. N-(5-Phospho-D-ribosyl)anthranilate + Diphosphate <=> Anthranilate + 5-Phospho-alpha-D-ribose 1-diphosphate (R01073, EC 2.4.2.18). Catalysed by anthranilate phosphoribosyltransferase: trpD (RO31_2142).
3. N-(5-Phospho-D-ribosyl)anthranilate <=> 1-(2-Carboxyphenylamino)-1-deoxy-D-ribulose 5-phosphate (R03509, EC 5.3.1.24). Catalysed by indole-3-glycerol phosphate synthase / phosphoribosylanthranilate isomerase: RO31_2136.
4. 1-(2-Carboxyphenylamino)-1-deoxy-D-ribulose 5-phosphate <=> Indoleglycerol phosphate. 1-(2-Carboxyphenylamino)-1-deoxy-D-ribulose 5-phosphate <=> Indoleglycerol phosphate + CO2 + H2O (R03508, EC 4.1.1.48). Catalysed by indole-3-glycerol phosphate synthase / phosphoribosylanthranilate isomerase: RO31_2136.
5. Indoleglycerol phosphate <=> L-Tryptophan. L-Serine + Indoleglycerol phosphate <=> L-Tryptophan + D-Glyceraldehyde 3-phosphate + H2O (R02722, EC 4.2.1.20). Catalysed by tryptophan synthase alpha chain: trpA (RO31_2109); tryptophan synthase beta chain: trpB (RO31_2110).

Phenylalanine biosynthesis, chorismate => phenylpyruvate => phenylalanine (module M00024, partly present)
1. Chorismate <=> Prephenate (R01715, EC 5.4.99.5). Catalysed by chorismate mutase: RO31_1947; chorismate mutase: aroH (RO31_0963).
2. Prephenate => Phenylpyruvate. Prephenate <=> Phenylpyruvate + H2O + CO2 (R01373, EC 4.2.1.51, 4.2.1.91). Catalysed by cyclohexadienyl dehydratase: RO31_0314; prephenate dehydratase: pheA (RO31_0659).
3. Phenylpyruvate <=> L-Phenylalanine. L-Phenylalanine + 2-Oxoglutarate <=> Phenylpyruvate + L-Glutamate (R00694, EC 2.6.1.1). Catalysed by aspartate aminotransferase: RO31_1019, RO31_1354.

Further reactions
* 3-(4-Hydroxyphenyl)pyruvate <=> L-Tyrosine. L-Tyrosine + 2-Oxoglutarate <=> 3-(4-Hydroxyphenyl)pyruvate + L-Glutamate (R00734, EC 2.6.1.1). Catalysed by aspartate aminotransferase: RO31_1019, RO31_1354.
* L-Arogenate => L-Phenylalanine. L-Arogenate <=> L-Phenylalanine + H2O + CO2 (R00691, EC 4.2.1.51, 4.2.1.91). Catalysed by cyclohexadienyl dehydratase: RO31_0314; prephenate dehydratase: pheA.
* Indoleglycerol phosphate <=> Indole. Indoleglycerol phosphate <=> Indole + D-Glyceraldehyde 3-phosphate (R02340, EC 4.2.1.20). Catalysed by tryptophan synthase alpha chain: trpA; tryptophan synthase beta chain: trpB.
* Indole => L-Tryptophan. L-Serine + Indole <=> L-Tryptophan + H2O (R00674, EC 4.2.1.20). Catalysed by tryptophan synthase alpha chain: trpA; tryptophan synthase beta chain: trpB.

Modules complete in this genome
* Shikimate pathway, phosphoenolpyruvate + erythrose-4P => chorismate (M00022)
* Tryptophan biosynthesis, chorismate => tryptophan (M00023)
